YL31 (AGStecher/OMM12-Resource): tunicamycin biosynthesis
Organism: Flavonifractor plautii
15 reactions and 1 gene.

1. NAD+ phosphohydrolase, EC 3.6.1.23, 3.6.1.9, 3.6.1.19
   H2O + NAD → 2 H+ + AMP + Nicotinamide ribonucleotide  (cytosol)
   Genes: QQR04488_1

2. FAD nucleotidohydrolase, EC 3.6.1.23, 3.6.1.9, 3.6.1.19
   H2O + FAD → 2 H+ + AMP + FMN  (cytosol)
   Genes: QQR04488_1

3. UDP-glucose glucophosphohydrolase, EC 3.6.1.23, 3.6.1.9, 3.6.1.19
   H2O + UDP-glucose → 2 H+ + UMP + Glucose-1-phosphate  (cytosol)
   Genes: QQR04488_1

4. GTP diphosphohydrolase (diphosphate-forming), EC 3.6.1.23, 3.6.1.9, 3.6.1.19
   H2O + GTP → PPi + 2 H+ + GMP  (cytosol)
   Genes: QQR04488_1

5. 3'-phosphoadenylyl-sulfate sulfohydrolase, EC 3.6.1.23, 3.6.1.9, 3.6.1.19
   H2O + 3-phosphoadenylylsulfate → 2 H+ + Adenosine 3-5-bisphosphate + Sulfate  (cytosol)
   Genes: QQR04488_1

6. Uridine triphosphate pyrophosphohydrolase, EC 3.6.1.23, 3.6.1.9, 3.6.1.19
   H2O + UTP → PPi + 2 H+ + UMP  (cytosol)
   Genes: QQR04488_1

7. Inosine 5'-triphosphate pyrophosphohydrolase, EC 3.6.1.23, 3.6.1.9, 3.6.1.19
   H2O + ITP → PPi + 2 H+ + IMP  (cytosol)
   Genes: QQR04488_1

8. 2'-Deoxyguanosine 5'-triphosphate diphosphohydrolase, EC 3.6.1.23, 3.6.1.9, 3.6.1.19
   H2O + dGTP → PPi + 2 H+ + dGMP  (cytosol)
   Genes: QQR04488_1

9. dUTP nucleotidohydrolase, EC 3.6.1.23, 3.6.1.9, 3.6.1.19
   H2O + dUTP → PPi + 2 H+ + dUMP  (cytosol)
   Genes: QQR04488_1

10. XTP pyrophosphohydrolase, EC 3.6.1.23, 3.6.1.9, 3.6.1.19
   H2O + XTP → PPi + 2 H+ + XMP  (cytosol)
   Genes: QQR04488_1

11. Deamino-NAD+ nucleotidohydrolase, EC 3.6.1.23, 3.6.1.9, 3.6.1.19
   H2O + Deamido-NAD → 2 H+ + AMP + Nicotinate ribonucleotide  (cytosol)
   Genes: QQR04488_1

12. Dephospho-CoA nucleotidohydrolase, EC 3.6.1.23, 3.6.1.9, 3.6.1.19
   H2O + Dephospho-CoA → 2 H+ + AMP + Phosphopantetheine  (cytosol)
   Genes: QQR04488_1

13. 2'-Deoxyinosine-5'-triphosphate pyrophosphohydrolase, EC 3.6.1.23, 3.6.1.9, 3.6.1.19
   H2O + dITP → PPi + 2 H+ + dIMP  (cytosol)
   Genes: QQR04488_1

14. Dinucleotide nucleotidohydrolase, EC 3.6.1.23, 3.6.1.9, 3.6.1.19
   H2O + Dinucleotide → 2 Mononucleotide  (cytosol)
   Genes: QQR04488_1

15. inosine triphosphate pyrophosphatase, EC 3.6.1.23, 3.6.1.9, 3.6.1.19
   H2O + 6-Thioinosine-5'-triphosphate → PPi + H+ + 6-Thioinosine 5'-monophosphate  (cytosol)
   Genes: QQR04488_1